Diaphorobacter-nitroreducens (paromita98/RECONSTRUCTION-OF-GENOME-SCALE-METABOLIC-MODEL): nicotine biosynthesis
Organism: Diaphorobacter nitroreducens
5 reactions and 4 genes.

- H2O + O2 + L-Aspartate => H2O2 + NH3 + Oxaloacetate in the cytosol. L-Aspartic acid:oxygen oxidoreductase (deaminating) (EC 1.4.3.16), encoded by NZ_CP016278_1_3984964_3983384 or NZ_CP016278_1_502375_500573. KEGG R00357; MetaNetX MNXR96088.
- O2 + L-Aspartate => H+ + H2O2 + Iminoaspartate in the cytosol. L-aspartate:oxygen oxidoreductase (EC 1.4.3.16), encoded by NZ_CP016278_1_3984964_3983384 or NZ_CP016278_1_502375_500573. KEGG R00481; MetaNetX MNXR96094.
- Iminoaspartate + Glycerone-phosphate => 2 H2O + Phosphate + Quinolinate in the cytosol. glycerone phosphate:iminosuccinate alkyltransferase (cyclizing) (EC 2.5.1.72), encoded by NZ_CP016278_1_3979240_3980307. KEGG R04292; MetaNetX MNXR103400.
- H+ + PRPP + Quinolinate => PPi + CO2 + Nicotinate ribonucleotide in the cytosol. Nicotinate-nucleotide:pyrophosphate phosphoribosyltransferase (carboxylating) (EC 2.4.2.19), encoded by NZ_CP016278_1_3978330_3979139. KEGG R03348; MetaNetX MNXR101980.
- L-Aspartate + Fumarate => H+ + Succinate + Iminoaspartate in the cytosol. L-aspartate : fumarate oxidoreductase (deaminating) (EC 1.4.3.16), encoded by NZ_CP016278_1_3984964_3983384 or NZ_CP016278_1_502375_500573.

Genes: NZ_CP016278_1_3984964_3983384, NZ_CP016278_1_502375_500573, NZ_CP016278_1_3978330_3979139, NZ_CP016278_1_3979240_3980307